One subsystem of gapfilled_cpd00006_c0 (C-CoMP-STC/GEM-mit1002), a genome-scale metabolic model of an organism or community that the file does not name: 18 reactions and 14 genes.
The model file names no subsystems; reactions are grouped by the subsystem or pathway that their identifiers have in BiGG, VMH, KEGG or MetaCyc, so a group may be only a fragment of its pathway.

reaction | equation | compartment | EC | gene rule | PMID
5-Amino-2-oxopentanoate:2-oxoglutarate aminotransferase | 2-Oxoglutarate + L-histidinol-phosphate <=> L-Glutamate + imidazole acetol-phosphate | cytosol | 2.6.1.9 | 2548 | -
N-Formimino-L-glutamate formiminohydrolase | L-Glutamate + Formamide => H2O + N-Formimino-L-glutamate | cytosol | 3.5.3.8 | 878 | -
N-Formimino-L-glutamate iminohydrolase | H2O + N-Formimino-L-glutamate <=> NH3 + N-Formyl-L-glutamate | cytosol | 3.5.3.13 | - | -
N-Formyl-L-glutamate amidohydrolase | H2O + N-Formyl-L-glutamate <=> L-Glutamate + Formate | cytosol | 3.5.1.68 | - | -
5-Formiminotetrahydrofolate:L-glutamate N-formiminotransferase | L-Glutamate + 5-Formiminotetrahydrofolate <=> Tetrahydrofolate + N-Formimino-L-glutamate | cytosol | 2.1.2.5 | - | -
1-(5-phospho-D-ribosyl)-ATP:diphosphate phospho-alpha-D-ribosyl-transferase | ATP + PRPP => PPi + H+ + Phosphoribosyl-ATP | cytosol | 2.4.2.17 | 2546 | -
Phosphoribosyl-ATP pyrophosphohydrolase | H2O + Phosphoribosyl-ATP => PPi + 2 H+ + Phosphoribosyl-AMP | cytosol | 3.6.1.31 | 2553 | -
1-(5-phospho-D-ribosyl)-AMP 1,6-hydrolase | H2O + Phosphoribosyl-AMP <=> phosphoribosylformiminoaicar-phosphate | cytosol | 3.5.4.19 | 2553 | -
N-(5'-Phospho-D-ribosylformimino)-5-amino-1- (5''-phospho-D-ribosyl)-4-imidazolecarboxamide ketol-isomerase | H+ + phosphoribosylformiminoaicar-phosphate <=> phosphoribulosylformimino-AICAR-phosphate | cytosol | 5.3.1.16 | 2551 | -
Imidazole-glycerol-3-phosphate synthase | L-Glutamine + phosphoribulosylformimino-AICAR-phosphate => L-Glutamate + 2 H+ + D-erythro-imidazol-glycerol-phosphate + AICAR | cytosol | 2.4.2.-, 4.1.3.-, 4.3.2.10 | 2550 or 2552 | -
D-erythro-1-(Imidazol-4-yl)glycerol 3-phosphate hydro-lyase | D-erythro-imidazol-glycerol-phosphate => H2O + imidazole acetol-phosphate | cytosol | 4.2.1.19 | 2549 | -
L-Histidinol-phosphate phosphohydrolase | H2O + L-histidinol-phosphate => Phosphate + L-Histidinol | cytosol | 3.1.3.15 | 2549 | -
L-Histidinol:NAD+ oxidoreductase | NAD + L-Histidinol <=> NADH + H+ + L-Histidinal | cytosol | 1.1.1.23 | 2547 | -
L-Histidinal:NAD+ oxidoreductase | H2O + NAD + L-Histidinal => NADH + 2 H+ + L-Histidine | cytosol | 1.1.1.23 | 2547 | -
L-histidine ammonia-lyase (urocanate-forming) | L-Histidine => NH3 + Urocanate | cytosol | 4.3.1.3 | 882 | -
4,5-Dihydro-4-oxo-5-imidazolepropanoate hydro-lyase | H+ + 4-Imidazolone-5-propanoate <=> H2O + Urocanate | cytosol | 4.2.1.49 | 881 | -
4-imidazolone-5-propanoate amidohydrolase | H2O + H+ + 4-Imidazolone-5-propanoate => N-Formimino-L-glutamate | cytosol | 3.5.2.7 | 879 | -
Imidazole acetaldehyde:NAD+ oxidoreductase | H2O + NAD + Imidazole acetaldehyde => NADH + 2 H+ + 4-Imidazoleacetate | cytosol | 1.2.1.3 | 517 or 3212 | -

Subsystem: Histidine metabolism